Folate biosynthesis in [Eubacterium] brachy
Subsystem of 35517.0 (lanl/friendlyNets), a genome-scale metabolic model of [Eubacterium] brachy. It holds 3 reactions and 2 genes.
The model file names no subsystems; reactions are grouped by the subsystem or pathway that their identifiers have in BiGG, VMH, KEGG or MetaCyc, so a group may be only a fragment of its pathway.

1. 2-Amino-4-hydroxy-6-(erythro-1,2,3-trihydroxypropyl) dihydropteridine triphosphate hydrolase (rxn03174_c0), EC 3.5.4.16
   2,5-Diamino-6-(5'-triphosphoryl-3',4'-trihydroxy-2'-oxopentyl)- amino-4-oxopyrimidine → 7,8-Dihydroneopterin 3'-triphosphate + H2O  (cytosol)
   Genes: MBF1133778.1

2. 7,8-dihydropteroate:L-glutamate ligase (ADP-forming) (rxn01603_c0), EC 6.3.2.12, 6.3.2.17
   Dihydropteroate + ATP + L-Glutamate → ADP + Phosphate + H+ + Dihydrofolate  (cytosol)
   Genes: MBF1134181.1 and MBF1134181.1

3. Tetrahydrofolate:L-glutamate gamma-ligase (ADP-forming) (rxn00689_c0), EC 6.3.2.17
   ATP + L-Glutamate + Tetrahydrofolate → THF-L-glutamate + ADP + Phosphate + H+  (cytosol)
   Genes: MBF1134181.1

Genes: MBF1133778.1, MBF1134181.1